Glycerophospholipid metabolism in Escherichia albertii TW07627 (part 2 of 2)
Subsystem of AGORA 1.03 Escherichia albertii TW07627, a genome-scale metabolic model of Escherichia albertii TW07627. It holds 190 reactions and 27 genes.

- CDP-1,2-dianteisoheptadecanoylglycerol (14-methyl-hexadecanoyl, anteiso-C17) + Glycerol 3-phosphate -> CMP + proton + Phosphatidylglycerophosphate (14-methyl-hexadecanoyl, anteiso-C17) in the cytosol. anteisoheptadecanoyl-CDPdiacylglycerolsn-glycerol-3-phosphate 3-phosphatidyltransferase, encoded by g.1841.peg.2695.
- Water + Phosphatidylglycerophosphate (14-methyl-hexadecanoyl, anteiso-C17) -> Phosphatidylglycerol (14-methyl-hexadecanoyl, anteiso-C17) + hydrogenphosphate in the cytosol. anteisoheptadecanoyl-Phosphatidylglycerophosphate phosphohydrolase, encoded by ((g.1841.peg.2239)) or ((g.1841.peg.1088)).
- CDP-1,2-dianteisoheptadecanoylglycerol (14-methyl-hexadecanoyl, anteiso-C17) + L-serine -> CMP + proton + Phosphatidylserine (14-methyl-hexadecanoyl, anteiso-C17) in the cytosol. anteisoheptadecanoyl-CDPdiacylglycerol-serine O-phosphatidyltransferase, encoded by g.1841.peg.459.
- proton + Phosphatidylserine (14-methyl-hexadecanoyl, anteiso-C17) -> carbon dioxide + Phosphatidylethanolamine (14-methyl-hexadecanoyl, anteiso-C17) in the cytosol. anteisoheptadecanoyl-phosphatidylserine decarboxylase, encoded by g.1841.peg.3697.
- Glycerol 3-phosphate + proton + fa1coa,Iso-C14:0 CoA Isotetradecanoyl-CoA -> 1-isotetradecanoyl-sn-glycerol 3-phosphate (12-methyl-tridecanoyl, iso-C14) + Coenzyme A in the cytosol. isotetradecanoyl-glycerol-3-phosphate O-acyltransferase, encoded by ((g.1841.peg.2030)) or ((g.1841.peg.1040) and (g.1841.peg.4475)).
- 1-isotetradecanoyl-sn-glycerol 3-phosphate (12-methyl-tridecanoyl, iso-C14) + fa1coa,Iso-C14:0 CoA Isotetradecanoyl-CoA -> Coenzyme A + proton + 1,2-diisotetradecanoyl-sn-glycerol 3-phosphate (12-methyl-tridecanoyl, iso-C14) in the cytosol. isotetradecanoyl-1-acylglycerol-3-phosphate O-acyltransferase, encoded by g.1841.peg.4189.
- CTP + proton + 1,2-diisotetradecanoyl-sn-glycerol 3-phosphate (12-methyl-tridecanoyl, iso-C14) -> CDP-1,2-diisotetradecanoylglycerol (12-methyl-tridecanoyl, iso-C14) + Diphosphate in the cytosol. isotetradecanoyl-phosphatidate cytidylyltransferase, encoded by g.1841.peg.2812.
- CDP-1,2-diisotetradecanoylglycerol (12-methyl-tridecanoyl, iso-C14) + Glycerol 3-phosphate -> CMP + proton + Phosphatidylglycerophosphate (12-methyltridecanoyl, iso-C14) in the cytosol. isotetradecanoyl-CDPdiacylglycerolsn-glycerol-3-phosphate 3-phosphatidyltransferase, encoded by g.1841.peg.2695.
- Water + Phosphatidylglycerophosphate (12-methyltridecanoyl, iso-C14) -> Phosphatidylglycerol (12-methyltridecanoyl, iso-C14) + hydrogenphosphate in the cytosol. isotetradecanoyl-Phosphatidylglycerophosphate phosphohydrolase, encoded by ((g.1841.peg.2239)) or ((g.1841.peg.1088)).
- CDP-1,2-diisotetradecanoylglycerol (12-methyl-tridecanoyl, iso-C14) + L-serine -> CMP + proton + Phosphatidylserine (12-methyl-tridecanoyl, iso-C14) in the cytosol. isotetradecanoyl-CDPdiacylglycerol-serine O-phosphatidyltransferase, encoded by g.1841.peg.459.
- proton + Phosphatidylserine (12-methyl-tridecanoyl, iso-C14) -> carbon dioxide + Phosphatidylethanolamine (12-methyl-tridecanoyl, iso-C14) in the cytosol. isotetradecanoyl-phosphatidylserine decarboxylase, encoded by g.1841.peg.3697.
- Glycerol 3-phosphate + proton + fa3coa,Iso-C15:0 CoA Isopentadecanoyl-CoA -> 1-isopentadecanoyl-sn-glycerol 3-phosphate (13-methyl-tetradecanoyl, iso-C15) + Coenzyme A in the cytosol. isopentadecanoyl-glycerol-3-phosphate O-acyltransferase, encoded by ((g.1841.peg.2030)) or ((g.1841.peg.1040) and (g.1841.peg.4475)).
- 1-isopentadecanoyl-sn-glycerol 3-phosphate (13-methyl-tetradecanoyl, iso-C15) + fa3coa,Iso-C15:0 CoA Isopentadecanoyl-CoA -> Coenzyme A + proton + 1,2-diisopentadecanoyl-sn-glycerol 3-phosphate (13-methyl-tetradecanoyl, iso-C15) in the cytosol. isopentadecanoyl-1-acylglycerol-3-phosphate O-acyltransferase, encoded by g.1841.peg.4189.
- CTP + proton + 1,2-diisopentadecanoyl-sn-glycerol 3-phosphate (13-methyl-tetradecanoyl, iso-C15) -> CDP-1,2-diisopentadecanoylglycerol (13-methyl-tetradecanoyl, iso-C15) + Diphosphate in the cytosol. isopentadecanoyl-phosphatidate cytidylyltransferase, encoded by g.1841.peg.2812.
- CDP-1,2-diisopentadecanoylglycerol (13-methyl-tetradecanoyl, iso-C15) + Glycerol 3-phosphate -> CMP + proton + Phosphatidylglycerophosphate (13-methyltetradecanoyl, iso-C15) in the cytosol. isopentadecanoyl-CDPdiacylglycerolsn-glycerol-3-phosphate 3-phosphatidyltransferase, encoded by g.1841.peg.2695.
- Water + Phosphatidylglycerophosphate (13-methyltetradecanoyl, iso-C15) -> Phosphatidylglycerol (13-methyltetradecanoyl, iso-C15) + hydrogenphosphate in the cytosol. isopentadecanoyl-Phosphatidylglycerophosphate phosphohydrolase, encoded by ((g.1841.peg.2239)) or ((g.1841.peg.1088)).
- CDP-1,2-diisopentadecanoylglycerol (13-methyl-tetradecanoyl, iso-C15) + L-serine -> CMP + proton + Phosphatidylserine (13-methyl-tetradecanoyl, iso-C15) in the cytosol. isopentadecanoyl-CDPdiacylglycerol-serine O-phosphatidyltransferase, encoded by g.1841.peg.459.
- proton + Phosphatidylserine (13-methyl-tetradecanoyl, iso-C15) -> carbon dioxide + Phosphatidylethanolamine (13-methyl-tetradecanoyl, iso-C15) in the cytosol. isopentadecanoyl-phosphatidylserine decarboxylase, encoded by g.1841.peg.3697.
- Glycerol 3-phosphate + proton + fa6coa,Iso-C16:0 CoA Isohexadecanoyl-CoA -> 1-isohexadecanoyl-sn-glycerol 3-phosphate (14-methyl-pentadecanoyl, iso-C16) + Coenzyme A in the cytosol. isohexadecanoyl-glycerol-3-phosphate O-acyltransferase, encoded by ((g.1841.peg.2030)) or ((g.1841.peg.4475) and (g.1841.peg.1040)).
- 1-isohexadecanoyl-sn-glycerol 3-phosphate (14-methyl-pentadecanoyl, iso-C16) + fa6coa,Iso-C16:0 CoA Isohexadecanoyl-CoA -> Coenzyme A + proton + 1,2-diisohexadecanoyl-sn-glycerol 3-phosphate (14-methyl-pentadecanoyl, iso-C16) in the cytosol. isohexadecanoyl-1-acylglycerol-3-phosphate O-acyltransferase, encoded by g.1841.peg.4189.
- CTP + proton + 1,2-diisohexadecanoyl-sn-glycerol 3-phosphate (14-methyl-pentadecanoyl, iso-C16) -> CDP-1,2-diisohexadecanoylglycerol (14-methyl-pentadecanoyl, iso-C16) + Diphosphate in the cytosol. isohexadecanoyl-phosphatidate cytidylyltransferase, encoded by g.1841.peg.2812.
- CDP-1,2-diisohexadecanoylglycerol (14-methyl-pentadecanoyl, iso-C16) + Glycerol 3-phosphate -> CMP + proton + Phosphatidylglycerophosphate (14-methylpentadecanoyl, iso-C16) in the cytosol. isohexadecanoyl-CDPdiacylglycerolsn-glycerol-3-phosphate 3-phosphatidyltransferase, encoded by g.1841.peg.2695.
- Water + Phosphatidylglycerophosphate (14-methylpentadecanoyl, iso-C16) -> Phosphatidylglycerol (14-methylpentadecanoyl, iso-C16) + hydrogenphosphate in the cytosol. isohexadecanoyl-Phosphatidylglycerophosphate phosphohydrolase, encoded by ((g.1841.peg.2239)) or ((g.1841.peg.1088)).
- CDP-1,2-diisohexadecanoylglycerol (14-methyl-pentadecanoyl, iso-C16) + L-serine -> CMP + proton + Phosphatidylserine (14-methyl-pentadecanoyl, iso-C16) in the cytosol. isohexadecanoyl-CDPdiacylglycerol-serine O-phosphatidyltransferase, encoded by g.1841.peg.459.
- proton + Phosphatidylserine (14-methyl-pentadecanoyl, iso-C16) -> carbon dioxide + Phosphatidylethanolamine (14-methyl-pentadecanoyl, iso-C16) in the cytosol. isohexadecanoyl-phosphatidylserine decarboxylase, encoded by g.1841.peg.3697.
- Glycerol 3-phosphate + fa11coa, Iso-C17:0 CoA Isoheptadecanoyl-CoA -> 1-isoheptadecanoyl-sn-glycerol 3-phosphate (15-methyl-hexadecanoyl, iso-C17) + Coenzyme A in the cytosol. isoheptadecanoyl-glycerol-3-phosphate O-acyltransferase, encoded by ((g.1841.peg.2030)) or ((g.1841.peg.4475) and (g.1841.peg.1040)).
- 1-isoheptadecanoyl-sn-glycerol 3-phosphate (15-methyl-hexadecanoyl, iso-C17) + fa11coa, Iso-C17:0 CoA Isoheptadecanoyl-CoA -> Coenzyme A + 1,2-diisoheptadecanoyl-sn-glycerol 3-phosphate (15-methyl-hexadecanoyl, iso-C17) in the cytosol. isoheptadecanoyl-1-acylglycerol-3-phosphate O-acyltransferase, encoded by g.1841.peg.4189.
- CTP + proton + 1,2-diisoheptadecanoyl-sn-glycerol 3-phosphate (15-methyl-hexadecanoyl, iso-C17) -> CDP-1,2-diisoheptadecanoylglycerol (15-methyl-hexadecanoyl, iso-C17) + Diphosphate in the cytosol. isoheptadecanoyl-phosphatidate cytidylyltransferase, encoded by g.1841.peg.2812.
- CDP-1,2-diisoheptadecanoylglycerol (15-methyl-hexadecanoyl, iso-C17) + Glycerol 3-phosphate -> CMP + proton + Phosphatidylglycerophosphate (15-methyl-hexadecanoyl, iso-C17) in the cytosol. isoheptadecanoyl-CDPdiacylglycerolsn-glycerol-3-phosphate 3-phosphatidyltransferase, encoded by g.1841.peg.2695.
- Water + Phosphatidylglycerophosphate (15-methyl-hexadecanoyl, iso-C17) -> Phosphatidylglycerol (15-methyl-hexadecanoyl, iso-C17) + hydrogenphosphate in the cytosol. isoheptadecanoyl-Phosphatidylglycerophosphate phosphohydrolase, encoded by ((g.1841.peg.2239)) or ((g.1841.peg.1088)).
- CDP-1,2-diisoheptadecanoylglycerol (15-methyl-hexadecanoyl, iso-C17) + L-serine -> CMP + proton + Phosphatidylserine (15-methyl-hexadecanoyl, iso-C17) in the cytosol. isoheptadecanoyl-CDPdiacylglycerol-serine O-phosphatidyltransferase, encoded by g.1841.peg.459.
- proton + Phosphatidylserine (15-methyl-hexadecanoyl, iso-C17) -> carbon dioxide + Phosphatidylethanolamine (15-methyl-hexadecanoyl, iso-C17) in the cytosol. isoheptadecanoyl-phosphatidylserine decarboxylase, encoded by g.1841.peg.3697.
- Glycerol 3-phosphate + Nicotinamide adenine dinucleotide <-> Dihydroxyacetone phosphate + proton + Nicotinamide adenine dinucleotide - reduced in the cytosol. Glycerol-3-Phosphate Dehydrogenase (NAD) (EC 1.1.1.8, 1.1.1.94), encoded by ((g.1841.peg.3484)) or ((g.1841.peg.3484)).
- Dihydroxyacetone phosphate + Water -> glycerone + hydrogenphosphate in the cytosol. Alkaline Phosphatase (EC 3.1.3, 3.1.3.1, 3.1.3.2), encoded by g.1841.peg.2084.
- Glycerol 3-phosphate + Nicotinamide adenine dinucleotide phosphate <-> Dihydroxyacetone phosphate + proton + Nicotinamide adenine dinucleotide phosphate - reduced in the cytosol. glycerol-3-phosphate dehydrogenase (NADP) (EC 1.1.1.94), encoded by ((g.1841.peg.3484)) or ((g.1841.peg.3484)).
- Glycerol 3-phosphate + Ubiquinone-8 -> Dihydroxyacetone phosphate + Ubiquinol-8 in the cytosol. glycerol-3-phosphate dehydrogenase (ubiquinone-8), encoded by ((g.1841.peg.3780)) or ((g.1841.peg.845) and (g.1841.peg.809)).
- Glycerol 3-phosphate + Menaquinone 8 -> Dihydroxyacetone phosphate + Menaquinol 8 in the cytosol. glycerol-3-phosphate dehydrogenase (menaquinone-8), encoded by ((g.1841.peg.3780)) or ((g.1841.peg.845) and (g.1841.peg.809)).
- 2-Demethylmenaquinone 8 + Glycerol 3-phosphate -> 2-Demethylmenaquinol 8 + Dihydroxyacetone phosphate in the cytosol. glycerol-3-phosphate dehydrogenase (demethylmenaquinone-8) (EC 1.1.99.5), encoded by ((g.1841.peg.3780)) or ((g.1841.peg.845) and (g.1841.peg.809)).
- Flavin adenine dinucleotide oxidized + Glycerol 3-phosphate -> Dihydroxyacetone phosphate + Flavin adenine dinucleotide reduced in the cytosol. glycerol 3 phosphate dehydrogenase FAD irreversible, encoded by ((g.1841.peg.845)) or ((g.1841.peg.3780)) or ((g.1841.peg.809)).
- CDP-1,2-ditetradecanoylglycerol + L-serine -> CMP + proton + phosphatidylserine (ditetradecanoyl, n-C14:0) in the cytosol. Phosphatidylserine syntase (n-C14:0), encoded by g.1841.peg.459.
- proton + phosphatidylserine (ditetradecanoyl, n-C14:0) -> carbon dioxide + phosphatidylethanolamine (ditetradecanoyl, n-C14:0) in the cytosol. Phosphatidylserine decarboxylase (n-C14:0), encoded by g.1841.peg.3697.
- 1,2-Diacyl-sn-glycerol (didodecanoyl, n-C12:0) + ATP -> ADP + proton + 1,2-didodecanoyl-sn-glycerol 3-phosphate in the cytosol. diacylglycerol kinase (n-C12:0), encoded by g.1841.peg.2146.
- 1,2-Diacyl-sn-glycerol (ditetradecanoyl, n-C14:0) + ATP -> ADP + proton + 1,2-ditetradecanoyl-sn-glycerol 3-phosphate in the cytosol. diacylglycerol kinase (n-C14:0), encoded by g.1841.peg.2146.
- 1,2-Diacyl-sn-glycerol (ditetradec-7-enoyl, n-C14:1) + ATP -> ADP + proton + 1,2-ditetradec-7-enoyl-sn-glycerol 3-phosphate in the cytosol. diacylglycerol kinase (n-C14:1), encoded by g.1841.peg.2146.
- 1,2-Diacyl-sn-glycerol (dihexadecanoyl, n-C16:0) + ATP -> ADP + proton + 1,2-dihexadecanoyl-sn-glycerol 3-phosphate in the cytosol. diacylglycerol kinase (n-C16:0) (EC 2.7.1.107), encoded by g.1841.peg.2146.
- 1,2-Diacyl-sn-glycerol (dihexadec-9-enoyl, n-C16:1) + ATP -> ADP + proton + 1,2-dihexadec-9-enoyl-sn-glycerol 3-phosphate in the cytosol. diacylglycerol kinase (n-C16:1), encoded by g.1841.peg.2146.
- 1,2-Diacyl-sn-glycerol (dioctadecanoyl, n-C18:0) + ATP -> ADP + proton + 1,2-dioctadecanoyl-sn-glycerol 3-phosphate in the cytosol. diacylglycerol kinase (n-C18:0), encoded by g.1841.peg.2146.
- 1,2-Diacyl-sn-glycerol (dioctadec-11-enoyl, n-C18:1) + ATP -> ADP + proton + 1,2-dioctadec-11-enoyl-sn-glycerol 3-phosphate in the cytosol. diacylglycerol kinase (n-C18:1), encoded by g.1841.peg.2146.
- sn-Glycero-3-phosphocholine + Water -> Choline + Glycerol 3-phosphate + proton in the cytosol. Glycerophosphodiester Phosphodiesterase (Glycerophosphocholine) (EC 3.1.4.2, 3.1.4.46), encoded by ((g.1841.peg.3618)) or ((g.1841.peg.29)).
- 1,2-Dianteisoheptadecanoyl-sn-glycerol + ATP -> ADP + proton + 1,2-dianteisoheptadecanoyl-sn-glycerol 3-phosphate (14-methyl-hexadecanoyl, anteiso-C17) in the cytosol. anteisoheptadecanoyl-Diacylglycerol kinase, encoded by g.1841.peg.2146.
- 1,2-Dianteisopentadecanoyl-sn-glycerol + ATP -> ADP + proton + 1,2-dianteisopentadecanoyl-sn-glycerol 3-phosphate (12-methyl-tetradecanoyl, anteiso-C15) in the cytosol. anteisopentadecanoyl-Diacylglycerol kinase, encoded by g.1841.peg.2146.
- 1,2-Diisoheptadecanoyl-sn-glycerol + ATP -> ADP + proton + 1,2-diisoheptadecanoyl-sn-glycerol 3-phosphate (15-methyl-hexadecanoyl, iso-C17) in the cytosol. isoheptadecanoyl-Diacylglycerol kinase, encoded by g.1841.peg.2146.
- 1,2-Diisohexadecanoyl-sn-glycerol + ATP -> ADP + proton + 1,2-diisohexadecanoyl-sn-glycerol 3-phosphate (14-methyl-pentadecanoyl, iso-C16) in the cytosol. isohexadecanoyl-Diacylglycerol kinase, encoded by g.1841.peg.2146.
- 1,2-Diisopentadecanoyl-sn-glycerol + ATP -> ADP + proton + 1,2-diisopentadecanoyl-sn-glycerol 3-phosphate (13-methyl-tetradecanoyl, iso-C15) in the cytosol. isopentadecanoyl-Diacylglycerol kinase, encoded by g.1841.peg.2146.
- 1,2-Diisotetradecanoyl-sn-glycerol + ATP -> ADP + proton + 1,2-diisotetradecanoyl-sn-glycerol 3-phosphate (12-methyl-tridecanoyl, iso-C14) in the cytosol. isotetradecanoyl-Diacylglycerol kinase, encoded by g.1841.peg.2146.
- 1-Acyl-sn-glycero-3-phosphoethanolamine (n-C12:0) + Water -> laurate + sn-Glycero-3-phosphoethanolamine + proton in the cytosol. Lysophospholipase L1 (2-acylglycerophosphoethanolamine, n-C12:0), encoded by g.1841.peg.3904.
- sn-Glycero-3-phosphoethanolamine + Water -> Ethanolamine + Glycerol 3-phosphate + proton in the cytosol. Glycerophosphodiester phosphodiesterase (Glycerophosphoethanolamine) (EC 3.1.4.2, 3.1.4.46), encoded by ((g.1841.peg.3618)) or ((g.1841.peg.29)).
- 1-Acyl-sn-glycero-3-phosphoethanolamine (n-C14:0) + Water -> sn-Glycero-3-phosphoethanolamine + proton + tetradecanoate (n-C14:0) in the cytosol. Lysophospholipase L1 (2-acylglycerophosphoethanolamine, n-C14:0), encoded by g.1841.peg.3904.
- 1-Acyl-sn-glycero-3-phosphoethanolamine (n-C14:1) + Water -> sn-Glycero-3-phosphoethanolamine + proton + tetradecenoate (n-C14:1) in the cytosol. Lysophospholipase L1 (2-acylglycerophosphoethanolamine, n-C14:1), encoded by g.1841.peg.3904.
- 1-Acyl-sn-glycero-3-phosphoethanolamine (n-C16:0) + Water -> sn-Glycero-3-phosphoethanolamine + proton + Hexadecanoate (n-C16:0) in the cytosol. Lysophospholipase L1 (2-acylglycerophosphoethanolamine, n-C16:0), encoded by g.1841.peg.3904.
- 1-Acyl-sn-glycero-3-phosphoethanolamine (n-C16:1) + Water -> sn-Glycero-3-phosphoethanolamine + proton + Hexadecenoate (n-C16:1) in the cytosol. Lysophospholipase L1 (2-acylglycerophosphoethanolamine, n-C16:1), encoded by g.1841.peg.3904.
- 1-Acyl-sn-glycero-3-phosphoethanolamine (n-C18:0) + Water -> sn-Glycero-3-phosphoethanolamine + proton + octadecanoate (n-C18:0) in the cytosol. Lysophospholipase L1 (2-acylglycerophosphoethanolamine, n-C18:0), encoded by g.1841.peg.3904.
- 1-Acyl-sn-glycero-3-phosphoethanolamine (n-C18:1) + Water -> sn-Glycero-3-phosphoethanolamine + proton + octadecenoate (n-C18:1) in the cytosol. Lysophospholipase L1 (2-acylglycerophosphoethanolamine, n-C18:1), encoded by g.1841.peg.3904.
- 1-Acyl-sn-glycero-3-phosphoglycerol (n-C12:0) + Water -> laurate + Glycerophosphoglycerol + proton in the cytosol. Lysophospholipase L1 (2-acylglycerophosphoglycerol, n-C12:0), encoded by g.1841.peg.3904.
- Glycerophosphoglycerol + Water -> Glycerol 3-phosphate + Glycerol + proton in the cytosol. Glycerophosphodiester phosphodiesterase (Glycerophosphoglycerol) (EC 3.1.4.46), encoded by ((g.1841.peg.3618)) or ((g.1841.peg.29)).
- 1-Acyl-sn-glycero-3-phosphoglycerol (n-C14:0) + Water -> Glycerophosphoglycerol + proton + tetradecanoate (n-C14:0) in the cytosol. Lysophospholipase L1 (2-acylglycerophosphoglycerol, n-C14:0), encoded by g.1841.peg.3904.
- 1-Acyl-sn-glycero-3-phosphoglycerol (n-C14:1) + Water -> Glycerophosphoglycerol + proton + tetradecenoate (n-C14:1) in the cytosol. Lysophospholipase L1 (2-acylglycerophosphoglycerol, n-C14:1), encoded by g.1841.peg.3904.
- 1-Acyl-sn-glycero-3-phosphoglycerol (n-C16:0) + Water -> Glycerophosphoglycerol + proton + Hexadecanoate (n-C16:0) in the cytosol. Lysophospholipase L1 (2-acylglycerophosphoglycerol, n-C16:0), encoded by g.1841.peg.3904.
- 1-Acyl-sn-glycero-3-phosphoglycerol (n-C16:1) + Water -> Glycerophosphoglycerol + proton + Hexadecenoate (n-C16:1) in the cytosol. Lysophospholipase L1 (2-acylglycerophosphoglycerol, n-C16:1), encoded by g.1841.peg.3904.
- 1-Acyl-sn-glycero-3-phosphoglycerol (n-C18:0) + Water -> Glycerophosphoglycerol + proton + octadecanoate (n-C18:0) in the cytosol. Lysophospholipase L1 (2-acylglycerophosphoglycerol, n-C18:0), encoded by g.1841.peg.3904.
- 1-Acyl-sn-glycero-3-phosphoglycerol (n-C18:1) + Water -> Glycerophosphoglycerol + proton + octadecenoate (n-C18:1) in the cytosol. Lysophospholipase L1 (2-acylglycerophosphoglycerol, n-C18:1), encoded by g.1841.peg.3904.
- 2-dodecanoyl-sn-glycerol 3-phosphate + Water -> laurate + Glycerol 3-phosphate + 2 proton in the cytosol. Lysophospholipase L2 (2-acylglycerophosphotidate, n-C12:0) (EC 3.1.1.5), encoded by g.1841.peg.3904.
- 2-tetradecanoyl-sn-glycerol 3-phosphate + Water -> Glycerol 3-phosphate + 2 proton + tetradecanoate (n-C14:0) in the cytosol. Lysophospholipase L2 (2-acylglycerophosphotidate, n-C14:0) (EC 3.1.1.5), encoded by g.1841.peg.3904.
- 2-tetradec-7-enoyl-sn-glycerol 3-phosphate + Water -> Glycerol 3-phosphate + 2 proton + tetradecenoate (n-C14:1) in the cytosol. Lysophospholipase L2 (2-acylglycerophosphotidate, n-C14:1) (EC 3.1.1.5), encoded by g.1841.peg.3904.
- 2-hexadecanoyl-sn-glycerol 3-phosphate + Water -> Glycerol 3-phosphate + 2 proton + Hexadecanoate (n-C16:0) in the cytosol. Lysophospholipase L2 (2-acylglycerophosphotidate, n-C16:0) (EC 3.1.1.5), encoded by g.1841.peg.3904.
- 2-hexadec-9-enoyl-sn-glycerol 3-phosphate + Water -> Glycerol 3-phosphate + 2 proton + Hexadecenoate (n-C16:1) in the cytosol. Lysophospholipase L2 (2-acylglycerophosphotidate, n-C16:1), encoded by g.1841.peg.3904.
- 2-octadecanoyl-sn-glycerol 3-phosphate + Water -> Glycerol 3-phosphate + 2 proton + octadecanoate (n-C18:0) in the cytosol. Lysophospholipase L2 (2-acylglycerophosphotidate, n-C18:0) (EC 3.1.1.5), encoded by g.1841.peg.3904.
- 2-octadec-11-enoyl-sn-glycerol 3-phosphate + Water -> Glycerol 3-phosphate + 2 proton + octadecenoate (n-C18:1) in the cytosol. Lysophospholipase L2 (2-acylglycerophosphotidate, n-C18:1), encoded by g.1841.peg.3904.
- 2-Acyl-sn-glycero-3-phosphoethanolamine (n-C12:0) + Water -> laurate + sn-Glycero-3-phosphoethanolamine + proton in the cytosol. Lysophospholipase L2 (2-acylglycerophosphoethanolamine, n-C12:0), encoded by g.1841.peg.3904.
- 2-Acyl-sn-glycero-3-phosphoethanolamine (n-C14:0) + Water -> sn-Glycero-3-phosphoethanolamine + proton + tetradecanoate (n-C14:0) in the cytosol. Lysophospholipase L2 (2-acylglycerophosphoethanolamine, n-C14:0), encoded by g.1841.peg.3904.
- 2-Acyl-sn-glycero-3-phosphoethanolamine (n-C14:1) + Water -> sn-Glycero-3-phosphoethanolamine + proton + tetradecenoate (n-C14:1) in the cytosol. Lysophospholipase L2 (2-acylglycerophosphoethanolamine, n-C14:1), encoded by g.1841.peg.3904.
- 2-Acyl-sn-glycero-3-phosphoethanolamine (n-C16:0) + Water -> sn-Glycero-3-phosphoethanolamine + proton + Hexadecanoate (n-C16:0) in the cytosol. Lysophospholipase L2 (2-acylglycerophosphoethanolamine, n-C16:0) (EC 3.1.1.5), encoded by g.1841.peg.3904.
- 2-Acyl-sn-glycero-3-phosphoethanolamine (n-C16:1) + Water -> sn-Glycero-3-phosphoethanolamine + proton + Hexadecenoate (n-C16:1) in the cytosol. Lysophospholipase L2 (2-acylglycerophosphoethanolamine, n-C16:1), encoded by g.1841.peg.3904.
- 2-Acyl-sn-glycero-3-phosphoethanolamine (n-C18:0) + Water -> sn-Glycero-3-phosphoethanolamine + proton + octadecanoate (n-C18:0) in the cytosol. Lysophospholipase L2 (2-acylglycerophosphoethanolamine, n-C18:0) (EC 3.1.1.5), encoded by g.1841.peg.3904.
- 2-Acyl-sn-glycero-3-phosphoethanolamine (n-C18:1) + Water -> sn-Glycero-3-phosphoethanolamine + proton + octadecenoate (n-C18:1) in the cytosol. Lysophospholipase L2 (2-acylglycerophosphoethanolamine, n-C18:1), encoded by g.1841.peg.3904.
- 2-Acyl-sn-glycero-3-phosphoglycerol (n-C12:0) + Water -> laurate + Glycerophosphoglycerol + proton in the cytosol. Lysophospholipase L2 (2-acylglycerophosphoglycerol, n-C12:0), encoded by g.1841.peg.3904.
- 2-Acyl-sn-glycero-3-phosphoglycerol (n-C14:0) + Water -> Glycerophosphoglycerol + proton + tetradecanoate (n-C14:0) in the cytosol. Lysophospholipase L2 (2-acylglycerophosphoglycerol, n-C14:0), encoded by g.1841.peg.3904.
- 2-Acyl-sn-glycero-3-phosphoglycerol (n-C14:1) + Water -> Glycerophosphoglycerol + proton + tetradecenoate (n-C14:1) in the cytosol. Lysophospholipase L2 (2-acylglycerophosphoglycerol, n-C14:1), encoded by g.1841.peg.3904.
- 2-Acyl-sn-glycero-3-phosphoglycerol (n-C16:0) + Water -> Glycerophosphoglycerol + proton + Hexadecanoate (n-C16:0) in the cytosol. Lysophospholipase L2 (2-acylglycerophosphoglycerol, n-C16:0), encoded by g.1841.peg.3904.
- 2-Acyl-sn-glycero-3-phosphoglycerol (n-C16:1) + Water -> Glycerophosphoglycerol + proton + Hexadecenoate (n-C16:1) in the cytosol. Lysophospholipase L2 (2-acylglycerophosphoglycerol, n-C16:1), encoded by g.1841.peg.3904.
- 2-Acyl-sn-glycero-3-phosphoglycerol (n-C18:0) + Water -> Glycerophosphoglycerol + proton + octadecanoate (n-C18:0) in the cytosol. Lysophospholipase L2 (2-acylglycerophosphoglycerol, n-C18:0), encoded by g.1841.peg.3904.
- 2-Acyl-sn-glycero-3-phosphoglycerol (n-C18:1) + Water -> Glycerophosphoglycerol + proton + octadecenoate (n-C18:1) in the cytosol. Lysophospholipase L2 (2-acylglycerophosphoglycerol, n-C18:1), encoded by g.1841.peg.3904.
- CTP + O-phosphonatoethanaminium(1-) + proton -> CDP-ethanolamine(1-) + Diphosphate in the cytosol. Phosphoethanolamine Cytidyltransferase (EC 2.7.7.14), encoded by g.1841.peg.1921.